SRR9220114.asm1 (Gibbons-Lab/2021_microbiome_course_data): Redox Metabolism
Organism: an organism or community that the file does not name
5 reactions and 9 genes.
The model file names no subsystems; reactions are grouped by the subsystem or pathway that their identifiers have in BiGG, VMH, KEGG or MetaCyc, so a group may be only a fragment of its pathway.

1. Aldehyde dehydrogenase  formaldehyde  NAD (ALDD1), EC 1.2.1.46
   Formaldehyde + H2O + NAD+ => Formate + 2 H+ + NADH  (cytosol)
   Genes: k141_314_51 or k141_42_82 or k141_58_5

2. CYTBD2
   2 H+ [cytosol] + Menaquinol 8 [cytosol] + 0.5 O2 [cytosol] => H2O [cytosol] + 2 H+ [extracellular space] + Menaquinone 8 [cytosol]
   Genes: k141_220_10 and k141_284_148 and k141_296_15

3. Formyl coa hydrolase (FCOAH2), EC 3.1.2.10
   Formyl-CoA(4-) + H2O => CoA + Formate + H+  (cytosol)
   Genes: k141_301_9

4. CMCBTFL
   Carboxymycobactin T (R=8 carbon, final carbon is carboxyl group) [cytosol] + Iron (Fe3+) [extracellular space] => Iron(III) chelated carboxymycobactin T (R=8 carbon, final carbon is carboxyl group) [cytosol]
   Genes: k141_102_8 and k141_102_9

5. CMCBTFU
   Iron(III) chelated carboxymycobactin T (R=8 carbon, final carbon is carboxyl group) => Carboxymycobactin T (R=8 carbon, final carbon is carboxyl group) + Iron (Fe3+) + H+  (cytosol)
   Genes: k141_102_8 and k141_102_9